One subsystem of Path2Models BMID000000140312, a genome-scale metabolic model of Brachyspira hyodysenteriae (strain ATCC 49526 / WA1): 12 reactions and 10 genes.
The model assigns no subsystems; reactions are grouped by the KEGG pathway of their KEGG reaction, so a group may be only a fragment of its pathway. Arrows are two-way because the pipeline did not curate directions.

reaction | equation | compartment | EC | gene rule | PMID
Bilirubin beta-diglucuronide glucuronosohydrolase | bis(beta-glucosyluronate)bilirubin + 2 H2O + 3 AH2 ⇌ 2 D-glucopyranuronate + 3 an oxidized electron acceptor + D-Urobilinogen | intracellular | 1.-.-.-, 3.2.1.31 | BHWA1_02243 | -
protoheme ferro-lyase (protoporphyrin-forming) | 2 H(+) + heme b ⇌ Fe(2+) + Protoporphyrin | intracellular | 4.99.1.1 | BHWA1_00920 or MetaCyc_GJI7_918_MONOMER | -
Fe(II):oxygen oxidoreductase | 4 H(+) + 4 Fe(2+) + dioxygen ⇌ 4 Fe(3+) + 2 H2O | intracellular | 1.16.3.1 | BHWA1_00136 | -
protoporphyrinogen-IX:oxygen oxidoreductase | 3 hydrogen peroxide + Protoporphyrin ⇌ protoporphyrinogen(2-) + 3 dioxygen | intracellular | 1.3.3.4 | - | -
Coproporphyrinogen:oxygen oxidoreductase(decarboxylating) | 2 H(+) + dioxygen + coproporphyrinogen III(4-) ⇌ 2 CO(2) + 2 H2O + protoporphyrinogen(2-) | intracellular | 1.3.3.3 | BHWA1_01261 or MetaCyc_GJI7_1255_MONOMER | -
coproporphyrinogen-III:S-adenosyl-L-methionine oxidoreductase(decarboxylating) | 2 CO(2) + 2 5'-deoxyadenosine + protoporphyrinogen(2-) + 2 L-methionine zwitterion ⇌ 2 S-adenosyl-L-methionine + coproporphyrinogen III(4-) | intracellular | 1.3.99.22 | BHWA1_01261 or MetaCyc_GJI7_1255_MONOMER | -
Uroporphyrinogen-III carboxy-lyase | 4 H(+) + uroporphyrinogen III(8-) ⇌ 4 CO(2) + coproporphyrinogen III(4-) | intracellular | 4.1.1.37 | - | -
ATP:cob(I)alamin Co-beta-adenosyltransferase | H(+) + ATP + cob(I)alamin ⇌ triphosphate(4-) + adenosylcobalamin | intracellular | 2.5.1.17 | BHWA1_00534 | -
adenosylcobyric acid:(R)-1-aminopropan-2-ol ligase (ADP-forming) | H(+) + adenosylcobinamide + ADP + phosphate ⇌ (2R)-2-hydroxypropylammonium + ATP + adenosylcobyrate | intracellular | 6.3.1.10 | BHWA1_01354 | -
adenosylcobyric acid:(R)-1-aminopropan-2-yl phosphate ligase | H(+) + ADP + adenosylcobinamide phosphate(1-) + phosphate ⇌ (R)-1-ammoniopropan-2-yl phosphate(1-) + ATP + adenosylcobyrate | intracellular | 6.3.1.10 | BHWA1_01354 | -
adenosylcobinamide amidohydrolase | H2O + adenosylcobinamide ⇌ (2R)-2-hydroxypropylammonium + adenosylcobyrate | intracellular | 3.5.1.90 | BHWA1_01354 | -
L-glutamate:tRNA(Glu) ligase (AMP-forming) | ATP + L-glutamate + tRNA(Glu) ⇌ diphosphate(3-) + AMP + L-glutamyl-tRNA(Glu) | intracellular | 6.1.1.17, 6.1.1.24 | BHWA1_00674 or MetaCyc_GJI7_672_MONOMER | -

Genes: BHWA1_01261, MetaCyc_GJI7_1255_MONOMER, BHWA1_02243, BHWA1_00920, MetaCyc_GJI7_918_MONOMER, BHWA1_00136, BHWA1_00534, BHWA1_01354, BHWA1_00674, MetaCyc_GJI7_672_MONOMER

Subsystem: Porphyrin and chlorophyll metabolism